bin_176 (David-Lee86/min-com-choc): UMP biosynthesis II
Organism: an organism or community that the file does not name
6 reactions and 20 genes.

- 2 ATP + L-glutamine + hydrogencarbonate + H2O → L-glutamate + carbamoyl phosphate + 2 ADP + phosphate + 2 H+ in the cytosol. Carbon-dioxide:L-glutamine amido-ligase (ADP-forming,, encoded by (bin_176_contig1_35321_35650_+) or (bin_176_contig4_80778_80906_-) or (bin_176_contig1_35652_36401_+) or (bin_176_contig4_76640_77392_-) or (bin_176_contig4_78730_79818_-) or (bin_176_contig4_78255_78542_-) or (bin_176_contig4_77833_78057_-) or (bin_176_contig4_79820_80785_-) or (bin_176_contig4_77406_77864_-) or (bin_176_contig4_77996_78268_-) or (bin_176_contig1_37920_38837_+) or (bin_176_contig1_36382_37887_+).
- L-aspartate + carbamoyl phosphate → H+ + N-carbamoyl-L-aspartate + phosphate in the cytosol. Carbamoyl-phosphate:L-aspartate carbamoyltransferase, encoded by (bin_176_contig4_82824_83156_-) or (bin_176_contig4_82184_82822_-).
- H+ + N-carbamoyl-L-aspartate → (S)-dihydroorotate + H2O in the cytosol. (S)-Dihydroorotate amidohydrolase, encoded by bin_176_contig4_81657_82187_-.
- (S)-dihydroorotate + fumarate → orotate + succinate in the cytosol. (S)-Dihydroorotate:oxygen oxidoreductase, encoded by (bin_176_contig4_75777_76220_-) or (bin_176_contig4_76256_76636_-).
- 5-phospho-α-D-ribose 1-diphosphate + orotate → orotidine 5'-phosphate + diphosphate in the cytosol. Orotidine-5'-phosphate:pyrophosphate phosphoribosyltransferase, encoded by bin_176_contig2_32511_33143_-.
- H+ + orotidine 5'-phosphate → CO2 + UMP in the cytosol. Orotidine-5'-phosphate carboxy-lyase, encoded by (bin_176_contig2_33184_33429_-) or (bin_176_contig2_33371_33901_-).

Genes: bin_176_contig4_82824_83156_-, bin_176_contig4_82184_82822_-, bin_176_contig4_81657_82187_-, bin_176_contig1_35321_35650_+, bin_176_contig4_80778_80906_-, bin_176_contig1_35652_36401_+, bin_176_contig4_76640_77392_-, bin_176_contig4_78730_79818_-, bin_176_contig4_78255_78542_-, bin_176_contig4_77833_78057_-, bin_176_contig4_79820_80785_-, bin_176_contig4_77406_77864_-, bin_176_contig4_77996_78268_-, bin_176_contig1_37920_38837_+, bin_176_contig1_36382_37887_+, bin_176_contig4_75777_76220_-, bin_176_contig4_76256_76636_-, bin_176_contig2_32511_33143_-, bin_176_contig2_33184_33429_-, bin_176_contig2_33371_33901_-